Cardiolipin Biosynthesis CL(22:5(7Z,10Z,13Z,16Z,19Z)/20:3(11Z,14Z,17Z)/20:5(5Z,8Z,11Z,14Z,17Z)/18:2(9Z,12Z)) (SMP0249491)

Organism: Homo sapiens
Category: Metabolite Pathway / Metabolic

Summary:
Cardiolipin (CL) is an important component of the inner mitochondrial membrane where it constitutes about 20% of the total lipid composition. It is essential for the optimal function of numerous enzymes that are involved in mitochondrial energy metabolism (Wikipedia). Cardiolipin biosynthesis occurs mainly in the mitochondria, but there also exists an alternative synthesis route for CDP-diacylglycerol that takes place in the endoplasmic reticulum. This second route may supplement this pathway. All membrane-localized enzymes are coloured dark green in the image. First, dihydroxyacetone phosphate (or glycerone phosphate) from glycolysis is used by the cytosolic enzyme glycerol-3-phosphate dehydrogenase [NAD(+)] to synthesize sn-glycerol 3-phosphate. Second, the mitochondrial outer membrane enzyme glycerol-3-phosphate acyltransferase esterifies an acyl-group to the sn-1 position of sn-glycerol 3-phosphate to form 1-acyl-sn-glycerol 3-phosphate (lysophosphatidic acid or LPA). Third, the enzyme 1-acyl-sn-glycerol-3-phosphate acyltransferase converts LPA into phosphatidic acid (PA or 1,2-diacyl-sn-glycerol 3-phosphate) by esterifying an acyl-group to the sn-2 position of the glycerol backbone. PA is then transferred to the inner mitochondrial membrane to continue cardiolipin synthesis. Fourth, magnesium-dependent phosphatidate cytidylyltransferase catalyzes the conversion of PA into CDP-diacylglycerol. Fifth, CDP-diacylglycerol--glycerol-3-phosphate 3-phosphatidyltransferase synthesizes phosphatidylglycerophosphate (PGP). Sixth, phosphatidylglycerophosphatase and protein-tyrosine phosphatase dephosphorylates PGP to form phosphatidylglycerol (PG). Last, cardiolipin synthase catalyzes the synthesis of cardiolipin by transferring a phosphatidyl group from a second CDP-diacylglycerol to PG. It requires a divalent metal cation cofactor.

Reactions among these elements:
1. Dihydroxyacetone phosphate + NADH => Glycerol 3-phosphate + NAD; catalyst: Glycerol-3-phosphate dehydrogenase [NAD(+)], cytoplasmic (GPD1)
2. Clupanodonoyl-CoA + Glycerol 3-phosphate => Coenzyme A + LysoPA(22:5(7Z,10Z,13Z,16Z,19Z)/0:0); catalyst: Glycerol-3-phosphate acyltransferase (GPAM)

Proteins:
Glycerol-3-phosphate dehydrogenase [NAD(+)], cytoplasmic (GPD1, P21695); 1-Acyl-sn-glycerol-3-phosphate acyltransferase epsilon (AGPAT5, Q9NUQ2); Phosphatidate cytidylyltransferase 2 (CDS2, O95674); CDP-diacylglycerol--glycerol-3-phosphate 3-phosphatidyltransferase, mitochondrial (PGS1, Q32NB8); Phosphatidylglycerophosphatase and protein-tyrosine phosphatase 1 (PTPMT1, Q8WUK0); Cardiolipin synthase (CRLS1, Q9UJA2); Glycerol-3-phosphate acyltransferase

Genes in the diagram:
GPAM

Metabolites:
Clupanodonoyl-CoA; Coenzyme A; Cytidine monophosphate; Cytidine triphosphate; Dihydroxyacetone phosphate; Eicosatrienoyl-CoA; Glycerol 3-phosphate; Hydrogen Ion; LysoPA(22:5(7Z,10Z,13Z,16Z,19Z)/0:0); NAD; NADH; PG(16:0/16:0); Phosphate; Pyrophosphate; Water

References:
PMID 16678169, PMID 21173190, PMID 22409430, PMID 16460752, PMID 24549054, PMID 7772607, PMID 14702039, PMID 17974005